One subsystem of Path2Models BMID000000141399, a genome-scale metabolic model of Dechloromonas aromatica (strain RCB): 16 reactions and 28 genes.
The model assigns no subsystems; reactions are grouped by the KEGG pathway of their KEGG reaction, so a group may be only a fragment of its pathway. Arrows are two-way because the pipeline did not curate directions.

reaction | equation | compartment | EC | gene rule | PMID
ATP:L-aspartate 4-phosphotransferase | ATP + L-aspartate(1-) <=> 4-phosphonato-L-aspartic acid(2-) + ADP | intracellular | 2.7.2.4 | Daro_2515 or MetaCyc_GI5B_2581_MONOMER | -
L-Aspartate-4-semialdehyde:NADP+ oxidoreductase (phosphorylating) | H(+) + 4-phosphonato-L-aspartic acid(2-) + NADPH <=> L-aspartate 4-semialdehyde + NADP(+) + phosphate | intracellular | 1.2.1.11 | Daro_0865 or MetaCyc_GI5B_899_MONOMER | -
L-Homoserine:NAD+ oxidoreductase | H(+) + NADH(2-) + L-aspartate 4-semialdehyde <=> L-homoserine zwitterion + NAD(+) | intracellular | 1.1.1.3 | Daro_2386 | -
L-homoserine:NADP+ oxidoreductase | H(+) + L-aspartate 4-semialdehyde + NADPH <=> L-homoserine zwitterion + NADP(+) | intracellular | 1.1.1.3 | Daro_2386 or MetaCyc_GI5B_2449_MONOMER | -
2,3,4,5-Tetrahydrodipicolinate:NADP+ oxidoreductase | H(+) + NADPH + (S)-2,3-dihydrodipicolinate <=> (S)-2,3,4,5-tetrahydrodipicolinate(2-) + NADP(+) | intracellular | 1.3.1.26 | Daro_0936 | -
2,3,4,5-Tetrahydrodipicolinate:NAD+ oxidoreductase | H(+) + NADH(2-) + (S)-2,3-dihydrodipicolinate <=> (S)-2,3,4,5-tetrahydrodipicolinate(2-) + NAD(+) | intracellular | 1.3.1.26 | Daro_0936 | -
Succinyl-CoA:2,3,4,5-tetrahydropyridine-2,6-dicarboxylate N-succinyltransferase | H2O + (S)-2,3,4,5-tetrahydrodipicolinate(2-) + succinyl-CoA(5-) <=> CoA + L-2-succinylamino-6-oxoheptanedioate(3-) | intracellular | 2.3.1.117 | Daro_1726 | -
N-Succinyl-L-2,6-diaminoheptanedioate:2-oxoglutarate amino-transferase | L-2-succinylamino-6-oxoheptanedioate(3-) + L-glutamate <=> N-(3-carboxylatopropionyl)-LL-2,6-diaminopimelate(2-) + 2-oxoglutarate | intracellular | 2.6.1.17 | Daro_1679 or Daro_1727 or MetaCyc_GI5B_1781_MONOMER | -
acetyl-CoA:2-oxoglutarate C-acetyltransferase (thioester-hydrolysing, carboxymethyl forming) | H2O + 2-oxoglutarate + acetyl-CoA(4-) <=> H(+) + (2R)-homocitrate + CoA | intracellular | 2.3.3.14, 4.1.3.21 | Daro_1398 | -
N-Succinyl-LL-2,6-diaminoheptanedioate amidohydrolase | succinate(2-) + (2S,6S)-2,6-diaminopimelic acid dizwitterion <=> N-(3-carboxylatopropionyl)-LL-2,6-diaminopimelate(2-) + H2O | intracellular | 3.5.1.18 | Daro_1724 or MetaCyc_GI5B_1778_MONOMER | -
R04336 | H(+) + H2O + (S)-2,3,4,5-tetrahydrodipicolinate(2-) <=> (S)-2-amino-6-oxopimelate | intracellular | 3.5.99.- | - | -
L-aspartate-4-semialdehyde hydro-lyase [adding pyruvate and cyclizing; (2S,4S)-4-hydroxy-2,3,4,5-tetrahydrodipicolinate-forming] | pyruvate + L-aspartate 4-semialdehyde <=> H(+) + H2O + (4S)-4-hydroxy-2,3,4,5-tetrahydro-(2S)-dipicolinate | intracellular | 4.3.3.-, 4.3.3.7 | Daro_0846 or MetaCyc_GI5B_879_MONOMER | -
UDP-N-acetylmuramoyl-L-alanyl-D-glutamyl-meso-2,6-diaminoheptanedioate:D-alanyl-D-alanine ligase(ADP-forming) | H(+) + UDP-N-acetylmuramoyl-L-alanyl-D-glutamyl-6-carboxy-L-lysyl-D-alanyl-D-alanine + ADP + phosphate <=> UDP-N-acetylmuramoyl-L-alanyl-D-gamma-glutamyl-meso-2,6-diaminoheptanedioate(4-) + ATP + D-alanyl-D-alanine | intracellular | 6.3.2.10, 6.3.2.15 | Daro_3502 or MetaCyc_GI5B_3577_MONOMER | -
UDP-N-acetylmuramoyl-L-alanyl-D-glutamate:(L)-meso-2,6-diaminoheptanedioate gamma-ligase (ADP-forming) | H(+) + UDP-N-acetylmuramoyl-L-alanyl-D-gamma-glutamyl-meso-2,6-diaminoheptanedioate(4-) + ADP + phosphate <=> ATP + meso-2,6-diaminopimelic acid dizwitterion + UDP-N-acetylmuramoyl-L-alanyl-D-glutamate(4-) | intracellular | 6.3.2.13 | Daro_3503 or MetaCyc_GI5B_3578_MONOMER | -
LL-2,6-Diaminoheptanedioate 2-epimerase | (2S,6S)-2,6-diaminopimelic acid dizwitterion <=> meso-2,6-diaminopimelic acid dizwitterion | intracellular | 5.1.1.7 | Daro_0192 or MetaCyc_GI5B_201_MONOMER | -
meso-2,6-diaminoheptanedioate carboxy-lyase (L-lysine-forming) | H(+) + meso-2,6-diaminopimelic acid dizwitterion <=> CO(2) + L-lysinium(1+) | intracellular | 4.1.1.20 | Daro_0207 or Daro_1645 or Daro_2435 or MetaCyc_GI5B_2498_MONOMER or MetaCyc_GI5B_216_MONOMER or MetaCyc_GI5B_1697_MONOMER | -

Subsystem: Lysine biosynthesis